SRR9220134.asm1 (Gibbons-Lab/2021_microbiome_course_data): Sulfur metabolism
Organism: an organism or community that the file does not name
4 reactions and 5 genes.
The model file names no subsystems; reactions are grouped by the subsystem or pathway that their identifiers have in BiGG, VMH, KEGG or MetaCyc, so a group may be only a fragment of its pathway.

1. Adenosine 5'-phosphosulfate reductase; (APSR), EC 1.8.4.10
   Adenosine 5'-phosphosulfate + Reduced thioredoxin → AMP + 2 H+ + Sulfite + Oxidized thioredoxin  (cytosol)
   Genes: k141_238_16 or k141_257_63 or k141_68_16
   KEGG R07176; MetaNetX MNXR95901

2. Adenosine 5  phosphosulfate reductase (APSR2)
   Adenosine 5'-phosphosulfate + Glutaredoxin (reduced) → AMP + Glutaredoxin (oxidized) + 2 H+ + Sulfite  (cytosol)
   Genes: k141_264_53

3. FMNH2 dependent monooxygenase  pentanesulfonate (FDMO5)
   Reduced FMN + O2 + Pentanesulfonate → FMN C17H19N4O9P + H2O + H+ + Pentanal + Sulfite  (cytosol)
   Genes: k141_15_27
   MetaNetX MNXR99493

4. FMNH2 dependent monooxygenase (FDMOtau)
   Reduced FMN + O2 + Taurine → Aminoacetaldehyde + FMN C17H19N4O9P + H2O + H+ + Sulfite  (cytosol)
   Genes: k141_15_27
   MetaNetX MNXR99498